One subsystem of AGORA2 Enterococcus faecalis ERV116, a genome-scale metabolic model of Enterococcus faecalis ERV116, version 2.01: 18 reactions and 17 genes.

- S-Adenosyl-L-methionine + zymosterol <-> S-Adenosyl-L-homocysteine + Fecosterol + proton in the cytosol. S-Adenosyl-L-methionine:zymosterol C-methyltransferase, encoded by HMPREF1329_RS14430 or WP_002357569.1.
- S-Adenosyl-L-methionine + Cycloartenol <-> 24-Methylenecycloartanol + S-Adenosyl-L-homocysteine + proton in the cytosol. S-Adenosyl-L-methionine: Cycloartenol Methyltransferase, encoded by WP_002357569.1 or HMPREF1329_RS14430.
- 16-Methoxy-2,3-dihydro-3-hydroxytabersonine + S-Adenosyl-L-methionine <-> S-Adenosyl-L-homocysteine + Deacetoxyvindoline + proton in the cytosol. S-adenosyl-L-methionine:16-methoxy-2,3-dihydro-3-hydroxytabersonine N-methyltransferase, encoded by HMPREF1329_RS15760 or WP_002287874.1.
- S-Adenosyl-L-methionine + Apigenin <-> Acacetin + S-Adenosyl-L-homocysteine + proton in the cytosol. S-Adenosyl-L-methionine:5,7,4-trihydroxyflavone 4-O-methyltransferase, encoded by WP_002391607.1 or HMPREF1329_RS06435.
- Deoxylimonate + Water <-> Deoxylimononic acid D-ring-lactone + proton in the cytosol. Deoxylimonate A-ring-lactonohydrolase, encoded by HMPREF1329_RS06975.
- Caffeoyl-CoA + Pelargonidin 3,5-di-beta-D-glucoside <-> Coenzyme A + proton + Pelargonidin 3-glucoside 5-caffeoylglucoside in the cytosol. hydroxycinnamoyl-CoA:anthocyanidin 3,5-diglucoside 5-O-glucoside-6-O-hydroxycinnamoyltransferase, encoded by HMPREF1329_RS07145.
- Caffeoyl-CoA + Delphinidin 3,5-diglucoside <-> Coenzyme A + Delphinidin 3-glucoside 5-caffoyl-glucoside + proton in the cytosol. hydroxycinnamoyl-CoA:anthocyanidin 3,5-diglucoside 5-O-glucoside-6-O-hydroxycinnamoyltransferase, encoded by HMPREF1329_RS07145.
- 4-coumaroyl-CoA(4-) + Pelargonidin 3,5-di-beta-D-glucoside <-> Pelargonidin 3-O-beta-D-glucoside 5-O-(6-coumaroyl-beta-D-glucoside) + Coenzyme A in the cytosol. hydroxycinnamoyl-CoA:anthocyanidin 3,5-diglucoside 5-O-glucoside-6-O-hydroxycinnamoyltransferase, encoded by HMPREF1329_RS07145.
- 4-coumaroyl-CoA(4-) + Delphinidin 3,5-diglucoside <-> Delphinidin 3-O-beta-D-glucoside 5-O-(6-coumaroyl-beta-D-glucoside) + Coenzyme A in the cytosol. hydroxycinnamoyl-CoA:anthocyanidin 3,5-diglucoside 5-O-glucoside-6-O-hydroxycinnamoyltransferase, encoded by HMPREF1329_RS07145.
- Caffeoyl-CoA + Cyanin <-> Cyanidin 3-glucoside 5-caffeoylglucoside + Coenzyme A + proton in the cytosol. hydroxycinnamoyl-CoA:anthocyanidin 3,5-diglucoside 5-O-glucoside-6-O-hydroxycinnamoyltransferase, encoded by HMPREF1329_RS07145.
- 4-coumaroyl-CoA(4-) + Cyanin <-> Cyanidin 3-O-beta-D-glucoside 5-O-(6-coumaroyl-beta-D-glucoside) + Coenzyme A in the cytosol. hydroxycinnamoyl-CoA:anthocyanidin 3,5-diglucoside 5-O-glucoside-6-O-hydroxycinnamoyltransferase, encoded by HMPREF1329_RS07145.
- Nicotinamide adenine dinucleotide + (R)-Mandelate <-> Benzoylformate + proton + Nicotinamide adenine dinucleotide - reduced in the cytosol. (R)-mandelate:NAD+ 2-oxidoreductase, encoded by WP_002382160.1 or HMPREF1329_RS16745.
- Water + Nicotinamide adenine dinucleotide + (R)-(+)-Citronellal <-> Citronellate + 2 proton + Nicotinamide adenine dinucleotide - reduced in the cytosol. (R)-(+)-Citronellal:NAD+ Oxidoreductase, encoded by WP_002382160.1 or HMPREF1329_RS16745.
- Water + Nicotinamide adenine dinucleotide + (S)-3,7-Dimethyloct-6-enal <-> Citronellate + 2 proton + Nicotinamide adenine dinucleotide - reduced in the cytosol. (S)-(-)-Citronellal:NAD+ Oxidoreductase, encoded by HMPREF1329_RS16745 or WP_002382160.1.
- Nicotinamide adenine dinucleotide phosphate + Thiomorpholine 3-carboxylate <-> 3,4-Dehydrothiomorpholine-3-carboxylate + proton + Nicotinamide adenine dinucleotide phosphate - reduced in the cytosol. thiomorpholine-3-carboxylate:NADP+ 5,6-oxidoreductase, encoded by WP_002357432.1 or WP_002382195.1.
- Nicotinamide adenine dinucleotide + Thiomorpholine 3-carboxylate <-> 3,4-Dehydrothiomorpholine-3-carboxylate + proton + Nicotinamide adenine dinucleotide - reduced in the cytosol. thiomorpholine-3-carboxylate:NAD+ 5,6-oxidoreductase, encoded by WP_002357432.1 or WP_002382195.1.
- Violaxanthin <-> Neoxanthin in the cytosol. violaxanthin-neoxanthin isomerase (epoxide-opening), encoded by WP_002382749.1 or HMPREF1329_RS06475 or WP_002355185.1 or WP_002416027.1 or WP_002359138.1.
- 9-cis-Neoxanthin <-> 9-cis-Violaxanthin in the cytosol. violaxanthin-neoxanthin isomerase (epoxide-opening), encoded by HMPREF1329_RS06475 or WP_002355185.1 or WP_002359138.1 or WP_002416027.1 or WP_002382749.1.

Subsystem: Flavonoid, isoflavonoid, and polyphenol metabolism